Ubiquinone and other terpenoid-quinone biosynthesis in Lactiplantibacillus plantarum
Subsystem of Lactobacillus plantarum strain Lp90 (Tjmoutinho/Lactobacillus), a genome-scale metabolic model of Lactiplantibacillus plantarum. It holds 7 reactions and 8 genes.
The model file names no subsystems; reactions are grouped by the subsystem or pathway that their identifiers have in BiGG, VMH, KEGG or MetaCyc, so a group may be only a fragment of its pathway.

reaction | equation | compartment | EC | gene rule | PMID
rxn00527_c: L-Tyrosine:2-oxoglutarate aminotransferase | 2-Oxoglutarate + L-Tyrosine ⇌ L-Glutamate + p-hydroxyphenylpyruvate | cytosol | 2.6.1.1, 2.6.1.5, 2.6.1.57 | (1590_._142_._peg_._1208 or 1590_._142_._peg_._1303 or 1590_._142_._peg_._1305 or 1590_._142_._peg_._1570 or 1590_._142_._peg_._2427 or 1590_._142_._peg_._2428 or 1590_._142_._peg_._724) or 1590_._142_._peg_._2331 | -
rxn03395_c: S-adenosyl-L-methionine:3-(all-trans-octaprenyl)benzene-1,2-diol 2-O-methyltransferase | S-Adenosyl-L-methionine + 2-Octaprenyl-6-hydroxyphenol → S-Adenosyl-homocysteine + H+ + 2-Octaprenyl-6-methoxyphenol | cytosol | 2.1.1.222 | - | -
rxn03397_c | S-Adenosyl-L-methionine + 2-Octaprenyl-6-methoxy-1,4-benzoquinone → S-Adenosyl-homocysteine + H+ + 2-Octaprenyl-3-methyl-6-methoxy-1,4-benzoquinone | cytosol | 2.1.1.201 | - | -
rxn04139_c: 2-Octaprenyl-3-methyl-6-methoxy-1,4-benzoquinone ,NADPH2:oxygen oxidoreductase | NADPH + O2 + H+ + 2-Octaprenyl-3-methyl-6-methoxy-1,4-benzoquinone → H2O + NADP + 2-Octaprenyl-3-methyl-5-hydroxy-6-methoxy-1,4-benzoquinone | cytosol | 1.14.13.- | - | -
rxn11946_c: 3-demethylubiquinone-9 3-o-methyltransferase | S-Adenosyl-L-methionine + 2-Octaprenyl-3-methyl-5-hydroxy-6-methoxy-1,4-benzoquinone → S-Adenosyl-homocysteine + H+ + Ubiquinone-8 | cytosol | 2.1.1.64 | - | -
rxn03893_c: all-trans-octaprenyl-diphosphate:4-hydroxybenzoate 3-octaprenyltransferase | 4-Hydroxybenzoate + Farnesylfarnesylgeraniol → PPi + H+ + 3-Octaprenyl-4-hydroxybenzoate | cytosol | 2.5.1.-, 2.5.1.39 | - | -
rxn03393_c: 3-octaprenyl-4-hydroxybenzoate carboxy-lyase | H+ + 3-Octaprenyl-4-hydroxybenzoate → CO2 + 2-Octaprenylphenol | cytosol | 4.1.1.- | - | -